# Sphingolipid metabolism - Chryseobacterium sp. T16E-39
KEGG pathway chry00600
Organism: Chryseobacterium sp. T16E-39 (Prokaryotes > Bacteria > Bacteroidota > Chryseobacterium)
Projected from a reference pathway through KEGG orthologs, so not all of it need apply to this organism.
Class: Metabolism > Lipid metabolism

Reactions
- Glucosylceramide => N-Acylsphingosine. Glucosylceramide + H2O <=> D-Glucose + N-Acylsphingosine (R01498, EC 3.2.1.45). Catalysed by glucosylceramidase: CEY12_02155, CEY12_02170.
- Lactosylceramide => Glucosylceramide. Lactosylceramide + H2O <=> Glucosylceramide + D-Galactose (R03355, EC 3.2.1.23). Catalysed by beta-galactosidase: CEY12_01815.
- Gangliotriaosylceramide-II3 sulfate => Lactosylceramide sulfate. Gangliotriaosylceramide-II3 sulfate + H2O <=> Lactosylceramide sulfate + N-Acetyl-D-galactosamine (R12963, EC 3.2.1.52). Catalysed by hexosaminidase: CEY12_21540.
- Globoside => alpha-D-Galactosyl-(1->4)-beta-D-galactosyl-(1->4)-beta-D-glucosyl-(1<->1)-ceramide. alpha-D-Galactosyl-(1->4)-beta-D-galactosyl-(1->4)-beta-D-glucosyl-(1<->1)-ceramide + N-Acetyl-D-galactosamine <=> Globoside + H2O (R04184, EC 3.2.1.52). Catalysed by hexosaminidase: CEY12_21540.
- N-Acetyl-D-galactosaminyl-(N-acetylneuraminyl)-D-galactosyl-D-glucosylceramide => GM3. N-Acetyl-D-galactosaminyl-(N-acetylneuraminyl)-D-galactosyl-D-glucosylceramide + H2O <=> GM3 + N-Acetyl-D-galactosamine (R04586, EC 3.2.1.52). Catalysed by hexosaminidase: CEY12_21540.
- GA2 => Lactosylceramide. GA2 + H2O <=> Lactosylceramide + N-Acetyl-D-galactosamine (R03492, EC 3.2.1.52). Catalysed by hexosaminidase: CEY12_21540.
- D-Glucosylsphingosine => Sphingosine. D-Glucosylsphingosine + H2O <=> D-Glucose + Sphingosine (R13178, EC 3.2.1.45). Catalysed by glucosylceramidase: CEY12_02155, CEY12_02170.
